Exchange and demand reactions in an organism or community that the file does not name
Subsystem of 23974 (SBRG/Pseudomonas_putida_GEMs), a genome-scale metabolic model of an organism or community that the file does not name. It holds 432 reactions.

Boundary reactions, cytosol, leaves the system: C100 Medium chain length aliphatic Polyhydroxyalkanote; C100 Medium chain length phenyl Polyhydroxyalkanoate; C101 Medium chain length aliphatic Polyhydroxyalkanote; C120 Medium chain length Polyhydroxyalkanoate; C121 Medium chain length Polylydroxyalkanoate; C121d5 Medium chain length Polyhydroxyalkanoate; C140 Medium chain length Polylydroxyalkanoate; C141 Medium chain length Polyhydroxyalkanoate; C141 Medium chain length Polyhydroxyalkanoate cis 5; C142 Medium chain length Polyhydroxyalkanoate; C40 Medium chain length aliphatic Polyhydroxyalcanoate; C40 Medium chain length acetylthio Polyhydroxyalkanoate; C40 Medium chain length phenyl Polyhydroxyalkanoate; C50 Medium chain length aliphatic Polyhydroxyalkanoate; C50 Medium chaing length phenyl Polyhydroxyalkanoate; C60 Medium chain length aliphatic Polyhydroxyalkanoate; C60 Medium chain length acetylthio Polyhydroxyalkanoate; C60 Medium chaing length phenyl Polyhydroxyalkanoate; C70 Medium chain length aliphatic Polyhydroxyalkanoate; C70 Medium chain length phenyl Polyhydroxyalkanoate; C80 Medium chain length aliphatic Polyhydroxyalkanoate; C80 Medium chain length phenyl Polyhydroxyalkanoate; C90 Medium chain length aliphatic Polyhydroxyalkanoate; C90 Medium chain length phenyl Polyhydroxyalkanoate; N-acetylmuramate 6-phosphate; Polyphosphate 50; N-Acetyl-D-glucosamine; 1,2-Dioxopropanoic acid; Tripeptide derivated from pqq biosynthesis.
Boundary reactions, extracellular space, leaves the system: 1,2-Diacyl-sn-glycerol (dihexadecanoyl, n-C16:0); 1,2-Diacyl-sn-glycerol (dioctadecanoyl, n-C18:0); 1 3 Diaminopropane; 1,5-Diaminopentane; 1 Acyl sn glycerol hexadecanoate; 1 Acyl sn glycerol octadecanoate; 1 Acyl sn glycerol nC181d9; 1 Acyl sn glycerol nC182d9d12; 2,5-diketo-D-gluconate; Meso-2,6-Diaminoheptanedioate; 2-Aminoethylphosphonate; 2-Dehydro-3-deoxy-D-gluconate; 2-Dehydro-D-gluconate; N 2 methyl 3 5 dinitrophenyl 4 methyl 3 5 dinitroaniline; 3,4-Dihydroxybenzoate; 3,4-Dihydroxy-trans-cinnamate; 3,4-Dihydroxy-L-phenylalanine; N N bis 3 5 dinitrotolyl amine; 3 Hydroxy 4 acetylthiobutanoic acid; 3-Methylbutanoic acid; 3-Oxoadipate; Cis 4 Hydroxy D proline; 5-Methylcytosine; 6 acetylthiohexanoic acid; 6-Hydroxynicotinate; D-Methionine; L-alanine-L-glutamate; N-Carbamoylputrescine; 3 Hydroxy 4Z decenic acid; 3 Hydroxy 4 acetylthiobutanoic acid; 3 Hydroxy 6acetylthiohexanoic acid; 3 hydroxy cis myristol 7 en; 3 hydroxydecanoic acid; 3 Hydroxydodecanoic 5 en acid; 3 Hydroxydodecanoic 6 en acid; 3 Hydroxydodecanoic acid; 3 Hydroxyhexadecanoic acid; 3 hydroxyheptanoic acid; 3 hydroxyhexanoic acid; 3 hydroxynonanoic acid; 3 hydroxyoctanoic acid; 3 Hydroxyphenylbutanoic acid; 3 Hydroxy 10 phenyldecanoic acid; 3 Hydroxy 7 phenylheptanoic acid; 3 Hydroxy 6 phenylhexanoic acid; 3 Hydroxy 9 phenylnonanoic acid; 3 Hydroxy 8 phenyloctanoic acid; 3 Hydroxy 5 phenylpentanoic acic; 3 Hydroxypentanoic acid; 3 hydroxy 5Z 8Z tetradecedienic acid; 3 hydroxy 5Z tetradecenic acid; 3 Hydroxytetradecanoic acid; Trans 4 Hydroxycinnamate; Acetaldehyde; Cis-Aconitate; O-Acetyl-L-serine; Adenine; Adenosylcobalamin; Silver; Agmatine; Beta-Alanine; D-Alanyl-D-alanine; L alaninylhistidine; L alaninylleucine; L alaninylthreonine; L alaninyltryptophan; Alginate 1 units of acetylated D mannuronate and 4 units ofL guluronate; Alginate 2 units of acetylated D mannuronate and 3 units ofL guluronate; Alginate 3 units of acetylated D mannuronate and 2 units ofL guluronate; Alginate 4 units of acetylated D mannuronate and one unit ofL guluronate; Alginate 5 units of D mannuronate completelly acetylated; Allantoin; Ampicillin; Aerobactin minus Fe3; Aerobactin; D-Arginine; D Asparagine; Arsenite; Arsenate; Beta alanylL alanine; Beta alanyl beta alanine; Beta alanylL glycine; Beta alanylL leucine; Biliverdin cytosol; R R 2 3 Butanediol; Biotin; Butanesulfonate; Benzoate; L-Carnosine; Catechol; Cobinamide; Cob(I)alamin; Cadmium; Cellulose (n=4 repeating units); Cys Gly; Choline; Choline sulfate; Chorismate; Trans-Cinnamate; Chloramphenicol; Carboxymycobactin T (R=8 carbon, final carbon is carboxyl group); Carbon monoxide; Coniferol; Creatine cytosol; Chromite; Chromate; Creatinine; Cytosine; Cu+; Hydrogen cyanide; D-Cysteine; L-Cysteine; 1 2 Diacyl sn glycerol nC181d9; 1 2 Diacyl sn glycerol nC182d9d12; Dodecanoate (n-C12:0); 1 4 Diguanidinobutane; Dimmer of D mannuronate; N,N-Dimethylglycine; Dimethyl sulfone; Dopamine; L Ectoine; Enterochelin; Ethanesulfonate; Ethanol; Formaldehyde; Iron(III) chelated carboxymycobactin T (R=8 carbon, final carbon is carboxyl group); Iron (Fe3+); Fe(III)dicitrate; Iron III chelated mycobactin T; Ferrypyoverdine; Ferrypyoverdine P putida KT2440 specific; Ferrichrome; Ferrichrome minus Fe(III); Fe-enterobactin; Generic ferrioxamine-Fe-III; Ferroxamine minus Fe(3); Ferulate; Gallic acid; Glutarate; D-Glyceraldehyde; Glycine betaine; (R)-Glycerate; Glycol; L glycinylglutamine; L glycinylglutamate; Glycylglycine; L Glycinylmethionine; Glycylphenylalanine; L glycinylserine; Guanine.
Boundary reactions, extracellular space, leaves the system: Guanidinoacetate; Delta Guanidinovaleric acid; Hydrogen peroxide; Hydrogen sulfide; L-Homocysteine; Hexadecanoate (n-C16:0); Hexadecenoate (n-C16:1); Mercury charged 2; Homogentisate; L histidinylglycine; L histidinylhistidine; Heptanoate; Hypoxanthine; Isocitrate; Indole 3 acetate; Indole; Isethionic acid; D-Lactate; D Leucine; Leucylleucine; Linoleic acid (all cis C18:2) n-6; Lipopolysacharide LPS from P putida KT2440; D-Lysine; M-Xylene; D Mannuronate; Mycobactin T; Methanol; S-Methyl-L-methionine; Methanesulfonate; Nicotinate; Nitrite; Nitrate; Nitric oxide; Nonanoate; O methyltoluene; Oxaloacetate; Octadecanoate (n-C18:0); Octadecenoate (n-C18:1); Octanoate (n-C8:0); D-Ornithine; Orotate; 2-Oxoarginine; P-methyltoluene; Phenylacetic acid; Phenylacetaldehyde; Pb2; Phenylethyl alcohol; Pentanesulfonate; D-phenylalanine; 10 Phenyldecanoic acid; 7 Phenylheptanoic acid; 6 Phenylhexanoic acid; Protoheme; 9 Phenylnonanoic acid; 8 Phenyloctanoic acid; 5 phenylvaleric acid; Phenylpyruvate; (R)-Pantothenate; Diphosphate; Beta 1 4 glycosidic 1 beta D mannuronic 4L guluronic acid; Beta 1 4 glycosidic 2 beta D mannuronic 3L guluronic acid; Beta 1 4 glycosidic 3 beta D mannuronic 2L guluronic acid; Beta 1 4 glycosidic 4 beta D mannuronic 1L guluronic acid; Prealginate KT2440 beta 1 4 linked copolymers of bL guluronic acid 5 units; D-Proline; L-Prolinylglycine; Pentanoate; Petroselaidic acid; Pyridoxamine; Pyoverdine; Pyoverdine P putida specific; Antimonite; Siroheme; Shikimate; Sulfur dioxide; Sulfite; Spermidine; Sulfoacetate; Triacylglycerol hexadecanoate; Triacylglycerol octadecanoate; Triacylglycerol nC181d9; Triacylglycerol nC182d9d12; Taurine; Thiocyanate; Thymine; Trimmer of D mannuronate; 2 4 6 Trinitrotoluene; Toluene; L-Tryptophan; Thiosulfate; Tetradecanoate (n-C14:0); Tetradecenoate (n-C14:1); Tetracycline; D Tyrosine; L-Tyrosine; Uracil; Urea; Vaccenic acid; D Valine; Vanillin; Vanillate; Xanthine; 4 Hydroxypentanoate; 4 Oxopentanoate.
Boundary reactions, extracellular space, closed by default: 4-Aminobutanoate; 4-Hydroxybenzoate; Trans 4 Hydroxy L proline; 5-Aminopentanoate; 5-Oxoproline; Acetate; Acetoacetate; R Acetoin; Adenosine; 2-Oxoglutarate; D-Alanine; L-Alanine; L-Arginine; L-Asparagine; L-Aspartate; Beta Alaninamide; (R)-3-Hydroxybutanoate; Citrate; L-Carnitine; Decanoate (n-C10:0); Ethanolamine; Formate; D-Fructose; Fumarate; D-Galactarate; D-Galacturonate; D-Gluconate; D-Glucarate; D-Glucuronate; L-Glutamine; L-Glutamate; Glycine; Glycerol; Glycolate; L-Histidine; L-Homoserine; Hexanoate (n-C6:0); L-Isoleucine; Inosine; L-Lactate; L-Leucine; L-Lysine; D-Malate; L-Malate; D-Mannose; L-Methionine; Ornithine; Oxalate; Phenethylamine; L-Phenylalanine; Propionate (n-C3:0); L-Proline; Putrescine; Pyruvate; Quinate; D-Ribose; D-Serine; L-Serine; Succinate; L-Threonine; Uridine; L-Valine; 2_Oxobutanoate; D Fructose 6 phosphate; D Glucose 1 phosphate; D Glucose 6 phosphate; Glyoxylate; Maltose; Maltotriose; Thymidine; Trehalose; myo_Inositol; Lactose; Citraconate; Citramalate; D-Aspartate; 4-hydroxybutyrate; 2 Hydroxybutyrate; Pectin; Dextrin; L Sorbose; Meso Tartaric acid; Malonate; D-Tagatose; Tricarballylate; L-alanylglycine; Gly asp L; Gly glu L; (R)-Propane-1,2-diol; N-Acetyl-D-glucosamine; N-Acetyl-D-mannosamine; N-Acetylneuraminate; D-Allose; L-Arabinose; Butyrate (n-C4:0); Dihydroxyacetone; L-Fucose; D-Galactose; Galactitol; D-Glucosamine; Glycerol 3-phosphate; L-Lyxose; 1-O-methyl-Beta-D-glucuronate; D-Mannitol; D-Sorbitol; L-tartrate; Tyramine; acetamide; Cellobiose; Melibiose; Glycerol 2 phosphate; N AcetylL glutamate; Deoxyribose; D-Xylose; Gly pro L.
Boundary reactions, extracellular space, both ways: Calcium; Chloride; CO2; Co2+; Copper; Fe2+; H2O; H+; Bicarbonate; Potassium; Magnesium; Manganese; Molybdate; Sodium; Ammonium; Nickel; Phosphate; Selenate; Sulfate; Tungstate; Zinc; N Acetylmethionine sulfoximine; N Acetylphosphinothricin; 2 Decanone; 3 Decanone; 4 Decanone; Methionine sulfoximine; 2 Nonanone; L Phosphinothricin; 2 Undecanone.
Boundary reactions, extracellular space, enters the system: D-Glucose; O2.
Boundary reactions, cytosol, both ways: Pre existent Polyhydroxyalkanoate granule.
Boundary reactions, cytosol, enters the system: Peptide pqqA from Pseudomonas putida MWTKPAYTDLRIGFEVTMYFANR.